anaerobic energy metabolism (invertebrates, cytosol) in an organism or community that the file does not name
Subsystem of filtered-Reactions.tbl (DriesClose/Validation-PaRMMoSaHN), a genome-scale metabolic model of an organism or community that the file does not name. It holds 17 reactions and 5 genes.

- H+ + ADP + Phosphoenolpyruvate -> Pyruvate + ATP in the cytosol. ATP:pyruvate 2-O-phosphotransferase (EC 2.7.1.40), encoded by MAHDIM_07585.
- 2-Oxoglutarate + L-Alanine <-> Pyruvate + L-Glutamate in the cytosol. L-Alanine:2-oxoglutarate aminotransferase (EC 2.6.1.2), encoded by MAHDIM_01400.
- 2-Oxoglutarate + L-Aspartate <-> L-Glutamate + Oxaloacetate in the cytosol. L-Aspartate:2-oxoglutarate aminotransferase (EC 2.6.1.1), encoded by MAHDIM_00625 or MAHDIM_01400 or MAHDIM_10410.
- 2-Oxoglutarate + L-Phenylalanine <-> L-Glutamate + Phenylpyruvate in the cytosol. L-Phenylalanine:2-oxoglutarate aminotransferase (EC 2.6.1.1, 2.6.1.57, 2.6.1.27), encoded by MAHDIM_00625 or MAHDIM_01400 or MAHDIM_10410.
- 2-Oxoglutarate + L-Tyrosine <-> L-Glutamate + p-hydroxyphenylpyruvate in the cytosol. L-Tyrosine:2-oxoglutarate aminotransferase (EC 2.6.1.1), encoded by MAHDIM_00625 or MAHDIM_01400 or MAHDIM_10410.
- 2-Oxoglutarate + L-Cysteine <-> L-Glutamate + Mercaptopyruvate in the cytosol. L-Cysteine:2-oxoglutarate aminotransferase (EC 2.6.1.1), encoded by MAHDIM_00625 or MAHDIM_01400 or MAHDIM_10410.
- 2-Oxoglutarate + L-Cysteate <-> L-Glutamate + 3-Sulfopyruvate in the cytosol. L-Cysteate:2-oxoglutarate aminotransferase (EC 2.6.1.1), encoded by MAHDIM_00625 or MAHDIM_01400 or MAHDIM_10410.
- 2-Oxoglutarate + 3-Sulfinoalanine <-> L-Glutamate + 3-Sulfinopyruvate in the cytosol. 3-Sulfino-L-alanine:2-oxoglutarate aminotransferase (EC 2.6.1.1), encoded by MAHDIM_00625 or MAHDIM_01400 or MAHDIM_10410.
- 2-Oxoglutarate + (2S,4R)-2-amino-4-hydroxypentanedioate <-> L-Glutamate + (2R)-2-hydroxy-4-oxopentanedioate in the cytosol. L-erythro-4-Hydroxyglutamate:2-oxoglutarate aminotransferase (EC 2.6.1.1), encoded by MAHDIM_00625 or MAHDIM_01400 or MAHDIM_10410.
- L-Alanine <-> D-Alanine in the cytosol. alanine racemase (EC 5.1.1.10, 5.1.1.1), encoded by MAHDIM_04945.
- H+ + Phosphoenolpyruvate + GDP -> Pyruvate + GTP in the cytosol. GTP:pyruvate 2-O-phosphotransferase (EC 2.7.1.40), encoded by MAHDIM_07585.
- H+ + Phosphoenolpyruvate + CDP -> Pyruvate + CTP in the cytosol. CTP:pyruvate 2-O-phosphotransferase (EC 2.7.1.40), encoded by MAHDIM_07585.
- H+ + UDP + Phosphoenolpyruvate -> Pyruvate + UTP in the cytosol. UTP:pyruvate 2-O-phosphotransferase (EC 2.7.1.40), encoded by MAHDIM_07585.
- H+ + Phosphoenolpyruvate + IDP -> Pyruvate + ITP in the cytosol. ITP:pyruvate 2-O-phosphotransferase (EC 2.7.1.40), encoded by MAHDIM_07585.
- H+ + Phosphoenolpyruvate + dADP -> Pyruvate + dATP in the cytosol. dATP:pyruvate 2-O-phosphotransferase (EC 2.7.1.40), encoded by MAHDIM_07585.
- H+ + Phosphoenolpyruvate + dGDP -> Pyruvate + dGTP in the cytosol. dGTP:pyruvate 2-O-phosphotransferase (EC 2.7.1.40), encoded by MAHDIM_07585.
- H+ + Phosphoenolpyruvate + NDP -> Pyruvate + NTP in the cytosol. NTP:pyruvate O2-phosphotransferase (EC 2.7.1.40), encoded by MAHDIM_07585.